# Biosynthesis of nucleotide sugars - Shewanella sp. W3-18-1
KEGG pathway shw01250
Organism: Shewanella sp. W3-18-1 (Prokaryotes > Bacteria > other Gammaproteobacteria > Shewanella)
Projected from a reference pathway through KEGG orthologs, so not all of it need apply to this organism.
Class: Pathway map

[UDP-MurNAc biosynthesis, Fru-6P => UDP-MurNAc (module M00995, complete in this genome)]
1) D-Fructose 6-phosphate => D-Glucosamine 6-phosphate. L-Glutamine + D-Fructose 6-phosphate <=> L-Glutamate + D-Glucosamine 6-phosphate (R00768, EC 2.6.1.16). Catalysed by glutamine---fructose-6-phosphate transaminase (isomerizing): Sputw3181_3088, Sputw3181_4048.
2) D-Glucosamine 6-phosphate => alpha-D-Glucosamine 1-phosphate. alpha-D-Glucosamine 1-phosphate <=> D-Glucosamine 6-phosphate (R02060, EC 5.4.2.10). Catalysed by phosphoglucosamine mutase: Sputw3181_1065.
3) alpha-D-Glucosamine 1-phosphate => N-Acetyl-alpha-D-glucosamine 1-phosphate. Acetyl-CoA + alpha-D-Glucosamine 1-phosphate <=> CoA + N-Acetyl-alpha-D-glucosamine 1-phosphate (R05332, EC 2.3.1.157). Catalysed by bifunctional UDP-N-acetylglucosamine pyrophosphorylase / glucosamine-1-phosphate N-acetyltransferase: Sputw3181_4051.
4) N-Acetyl-alpha-D-glucosamine 1-phosphate => UDP-N-acetyl-alpha-D-glucosamine. UTP + N-Acetyl-alpha-D-glucosamine 1-phosphate <=> Diphosphate + UDP-N-acetyl-alpha-D-glucosamine (R00416, EC 2.7.7.23). Catalysed by bifunctional UDP-N-acetylglucosamine pyrophosphorylase / glucosamine-1-phosphate N-acetyltransferase: Sputw3181_4051.
5) UDP-N-acetyl-alpha-D-glucosamine => UDP-N-acetyl-3-(1-carboxyvinyl)-D-glucosamine. Phosphoenolpyruvate + UDP-N-acetyl-alpha-D-glucosamine <=> UDP-N-acetyl-3-(1-carboxyvinyl)-D-glucosamine + Orthophosphate (R00660, EC 2.5.1.7). Catalysed by UDP-N-acetylglucosamine 1-carboxyvinyltransferase: Sputw3181_3446.
6) UDP-N-acetyl-3-(1-carboxyvinyl)-D-glucosamine => UDP-N-acetylmuramate. UDP-N-acetylmuramate + NAD+ <=> UDP-N-acetyl-3-(1-carboxyvinyl)-D-glucosamine + NADH + H+ (R03191, EC 1.3.1.98). Catalysed by UDP-N-acetylmuramate dehydrogenase: Sputw3181_0139. Alternatively: UDP-N-acetylmuramate + NADP+ <=> UDP-N-acetyl-3-(1-carboxyvinyl)-D-glucosamine + NADPH + H+ (R03192, EC 1.3.1.98). Catalysed by UDP-N-acetylmuramate dehydrogenase: Sputw3181_0139.

[CMP-KDO biosynthesis, ribulose-5P => CMP-KDO (module M00063, complete in this genome)]
1) D-Ribulose 5-phosphate => D-Arabinose 5-phosphate. D-Arabinose 5-phosphate <=> D-Ribulose 5-phosphate (R01530, EC 5.3.1.13). Catalysed by arabinose-5-phosphate isomerase: Sputw3181_3453.
2) D-Arabinose 5-phosphate => 3-Deoxy-D-manno-octulosonate 8-phosphate. 3-Deoxy-D-manno-octulosonate 8-phosphate + Orthophosphate <=> Phosphoenolpyruvate + D-Arabinose 5-phosphate + H2O (R03254, EC 2.5.1.55). Catalysed by 2-dehydro-3-deoxyphosphooctonate aldolase (KDO 8-P synthase): Sputw3181_3365.
3) 3-Deoxy-D-manno-octulosonate 8-phosphate => 3-Deoxy-D-manno-octulosonate. 3-Deoxy-D-manno-octulosonate 8-phosphate + H2O <=> 3-Deoxy-D-manno-octulosonate + Orthophosphate (R03350, EC 3.1.3.45). Catalysed by 3-deoxy-D-manno-octulosonate 8-phosphate phosphatase (KDO 8-P phosphatase): Sputw3181_3454.
4) 3-Deoxy-D-manno-octulosonate => CMP-3-deoxy-D-manno-octulosonate. CTP + 3-Deoxy-D-manno-octulosonate <=> Diphosphate + CMP-3-deoxy-D-manno-octulosonate (R03351, EC 2.7.7.38). Catalysed by 3-deoxy-manno-octulosonate cytidylyltransferase (CMP-KDO synthetase): Sputw3181_1884.

[dTDP-L-Rha biosynthesis, Glc-1P => dTDP-L-Rha (module M00793, complete in this genome)]
1) D-Glucose 1-phosphate => dTDP-glucose. dTTP + D-Glucose 1-phosphate <=> Diphosphate + dTDP-glucose (R02328, EC 2.7.7.24). Catalysed by glucose-1-phosphate thymidylyltransferase: Sputw3181_1464.
2) dTDP-glucose => dTDP-4-oxo-6-deoxy-D-glucose. dTDP-glucose <=> dTDP-4-oxo-6-deoxy-D-glucose + H2O (R06513, EC 4.2.1.46). Catalysed by dTDP-glucose 4,6-dehydratase: Sputw3181_1463.
3) dTDP-4-oxo-6-deoxy-D-glucose <=> dTDP-4-dehydro-beta-L-rhamnose (R06514, EC 5.1.3.13). Catalysed by dTDP-4-dehydrorhamnose 3,5-epimerase: Sputw3181_1466, Sputw3181_1476.
4) dTDP-4-dehydro-beta-L-rhamnose => dTDP-L-rhamnose. dTDP-L-rhamnose + NADP+ <=> dTDP-4-dehydro-beta-L-rhamnose + NADPH + H+ (R02777, EC 1.1.1.133). Catalysed by dTDP-4-dehydrorhamnose reductase: Sputw3181_1465.

[UDP-MurNAc biosynthesis, anhMurNAc => UDP-MurNAc (module M00996, complete in this genome)]
1) 1,6-Anhydro-N-acetyl-beta-muramate => N-Acetylmuramic acid 6-phosphate. ATP + 1,6-Anhydro-N-acetyl-beta-muramate + H2O <=> ADP + N-Acetylmuramic acid 6-phosphate (R12755, EC 2.7.1.170). Catalysed by anhydro-N-acetylmuramic acid kinase: Sputw3181_3038.
2) N-Acetylmuramic acid 6-phosphate => N-Acetylmuramate. N-Acetylmuramic acid 6-phosphate + H2O <=> N-Acetylmuramate + Orthophosphate (R11785, EC 3.1.3.105). Catalysed by N-acetyl-D-muramate 6-phosphate phosphatase: Sputw3181_1940.
3) N-Acetylmuramate => N-Acetylmuramic acid alpha-1-phosphate. N-Acetylmuramate + ATP <=> N-Acetylmuramic acid alpha-1-phosphate + ADP (R11024, EC 2.7.1.221). Catalysed by N-acetylmuramate 1-kinase: Sputw3181_3174.
4) N-Acetylmuramic acid alpha-1-phosphate => UDP-N-acetylmuramate. N-Acetylmuramic acid alpha-1-phosphate + UTP <=> UDP-N-acetylmuramate + Diphosphate (R11025, EC 2.7.7.99). Catalysed by N-acetyl-alpha-D-muramate 1-phosphate uridylyltransferase: Sputw3181_3173.

[dTDP-Qui4NAc biosynthesis, Glc-1P => dTDP-Qui4NAc (module M01026, complete in this genome)]
1) D-Glucose 1-phosphate => dTDP-glucose. Reaction R02328 (Sputw3181_1464), as in step 1 of module M00793.
2) dTDP-glucose => dTDP-4-oxo-6-deoxy-D-glucose. Reaction R06513 (Sputw3181_1463), as in step 2 of module M00793.
3) dTDP-4-oxo-6-deoxy-D-glucose => dTDP-4-amino-4,6-dideoxy-D-glucose. dTDP-4-amino-4,6-dideoxy-D-glucose + 2-Oxoglutarate <=> dTDP-4-oxo-6-deoxy-D-glucose + L-Glutamate (R02773, EC 2.6.1.33). Catalysed by dTDP-4-amino-4,6-dideoxy-D-glucose transaminase: Sputw3181_1468.
4) dTDP-4-amino-4,6-dideoxy-D-glucose => dTDP-4-acetamido-4,6-dideoxy-D-glucose. Acetyl-CoA + dTDP-4-amino-4,6-dideoxy-D-glucose <=> CoA + dTDP-4-acetamido-4,6-dideoxy-D-glucose (R10174, EC 2.3.1.209). Catalysed by dTDP-4-amino-4,6-dideoxy-D-glucose acyltransferase: Sputw3181_1469.

[UDP-GlcA/GalA biosynthesis, UDP-Glc => UDP-GlcA => UDP-GalA (module M00999, complete in this genome)]
1) UDP-glucose => UDP-glucuronate. UDP-glucose + H2O + 2 NAD+ <=> UDP-glucuronate + 2 NADH + 2 H+ (R00286, EC 1.1.1.22). Catalysed by UDPglucose 6-dehydrogenase: Sputw3181_0063.
2) UDP-glucuronate <=> UDP-D-galacturonate (R01385, EC 5.1.3.6). Catalysed by UDP-glucuronate 4-epimerase: Sputw3181_0062.

[ADP-LDmanHep biosynthesis, sedoheptulose-7P => ADP-LDmanHep (module M00064, partly present)]
1) Sedoheptulose 7-phosphate => D-glycero-beta-D-manno-Heptose 7-phosphate. Reaction R05645. No gene is listed for this step.
2) D-glycero-beta-D-manno-Heptose 7-phosphate => D-glycero-beta-D-manno-Heptose 1,7-bisphosphate. ATP + D-glycero-beta-D-manno-Heptose 7-phosphate <=> ADP + D-glycero-beta-D-manno-Heptose 1,7-bisphosphate (R05646, EC 2.7.1.167). Catalysed by D-beta-D-heptose 7-phosphate kinase / D-beta-D-heptose 1-phosphate adenosyltransferase: Sputw3181_0876.
3) D-glycero-beta-D-manno-Heptose 1,7-bisphosphate => D-glycero-beta-D-manno-Heptose 1-phosphate. D-glycero-beta-D-manno-Heptose 1,7-bisphosphate + H2O <=> D-glycero-beta-D-manno-Heptose 1-phosphate + Orthophosphate (R05647, EC 3.1.3.82). Catalysed by D-glycero-D-manno-heptose 1,7-bisphosphate phosphatase: Sputw3181_1656.
4) D-glycero-beta-D-manno-Heptose 1-phosphate => ADP-D-glycero-beta-D-manno-heptose. ATP + D-glycero-beta-D-manno-Heptose 1-phosphate <=> Diphosphate + ADP-D-glycero-beta-D-manno-heptose (R05644, EC 2.7.7.70). Catalysed by D-beta-D-heptose 7-phosphate kinase / D-beta-D-heptose 1-phosphate adenosyltransferase: Sputw3181_0876.
5) ADP-D-glycero-beta-D-manno-heptose => ADP-L-glycero-beta-D-manno-heptose. Reaction R05176. No gene is listed for this step.

[CMP-Pse5Ac7Ac biosynthesis, UDP-GlcNAc => CMP-Pse5Ac7Ac (module M01007, partly present)]
1) UDP-N-acetyl-alpha-D-glucosamine => UDP-2-acetamido-2,6-dideoxy-beta-L-arabino-hexos-4-ulose. UDP-N-acetyl-alpha-D-glucosamine <=> UDP-2-acetamido-2,6-dideoxy-beta-L-arabino-hexos-4-ulose + H2O (R09697, EC 4.2.1.115). Catalysed by UDP-N-acetylglucosamine 4,6-dehydratase: Sputw3181_1378.
2) UDP-2-acetamido-2,6-dideoxy-beta-L-arabino-hexos-4-ulose => UDP-4-amino-4,6-dideoxy-N-acetyl-beta-L-altrosamine. Reaction R09825. No gene is listed for this step.
3) UDP-4-amino-4,6-dideoxy-N-acetyl-beta-L-altrosamine => UDP-2,4-bis(acetamido)-2,4,6-trideoxy-beta-L-altropyranose. Reaction R09842. No gene is listed for this step.
4) UDP-2,4-bis(acetamido)-2,4,6-trideoxy-beta-L-altropyranose => 2,4-Bis(acetamido)-2,4,6-trideoxy-beta-L-altropyranose. UDP-2,4-bis(acetamido)-2,4,6-trideoxy-beta-L-altropyranose + H2O <=> 2,4-Bis(acetamido)-2,4,6-trideoxy-beta-L-altropyranose + UDP (R09834, EC 3.6.1.57). Catalysed by UDP-2,4-diacetamido-2,4,6-trideoxy-beta-L-altropyranose hydrolase: Sputw3181_1381.
5) 2,4-Bis(acetamido)-2,4,6-trideoxy-beta-L-altropyranose => Pseudaminic acid. Reaction R09841. No gene is listed for this step.
6) Pseudaminic acid => CMP-pseudaminic acid. Pseudaminic acid + CTP <=> CMP-pseudaminic acid + Diphosphate (R09843, EC 2.7.7.81). Catalysed by pseudaminic acid cytidylyltransferase: Sputw3181_1380.

[UDP-Glc biosynthesis, Glc => UDP-Glc (module M00549, partly present)]
1) alpha-D-Glucose => alpha-D-Glucose 6-phosphate. Reaction R01786 or R02189. No gene is listed for this step.
2) alpha-D-Glucose 6-phosphate => D-Glucose 1-phosphate. D-Glucose 1-phosphate <=> alpha-D-Glucose 6-phosphate (R00959, EC 5.4.2.2). Catalysed by phosphoglucomutase: Sputw3181_2126.
3) D-Glucose 1-phosphate => UDP-glucose. UTP + D-Glucose 1-phosphate <=> Diphosphate + UDP-glucose (R00289, EC 2.7.7.9). Catalysed by UTP--glucose-1-phosphate uridylyltransferase: Sputw3181_2716.

[Further reactions]
* D-Mannose 6-phosphate <=> D-Mannose 1-phosphate (R01818, EC 5.4.2.8). Catalysed by phosphomannomutase: Sputw3181_2648.
* D-glycero-alpha-D-manno-Heptose 1,7-bisphosphate => D-glycero-alpha-D-manno-Heptose 1-phosphate. D-glycero-alpha-D-manno-Heptose 1,7-bisphosphate + H2O <=> D-glycero-alpha-D-manno-Heptose 1-phosphate + Orthophosphate (R09771, EC 3.1.3.83). Catalysed by D-glycero-D-manno-heptose 1,7-bisphosphate phosphatase: Sputw3181_1656.
* alpha-D-Galactose => alpha-D-Galactose 1-phosphate. ATP + alpha-D-Galactose <=> ADP + alpha-D-Galactose 1-phosphate (R01092, EC 2.7.1.6). Catalysed by galactokinase: Sputw3181_0692.
* UDP-glucose <=> UDP-alpha-D-galactose (R00291, EC 5.1.3.2). Catalysed by UDP-glucose 4-epimerase: Sputw3181_2717.
* D-Glucose 1-phosphate => ADP-glucose. ATP + D-Glucose 1-phosphate <=> Diphosphate + ADP-glucose (R00948, EC 2.7.7.27). Catalysed by glucose-1-phosphate adenylyltransferase: Sputw3181_2853.
* alpha-D-Glucose 6-phosphate <=> D-Fructose 6-phosphate (R13199, EC 5.3.1.9). Catalysed by glucose-6-phosphate isomerase: Sputw3181_3117.
* N-Acetyl-D-glucosamine => N-Acetyl-alpha-D-glucosamine 1-phosphate. N-Acetyl-D-glucosamine + ATP <=> N-Acetyl-alpha-D-glucosamine 1-phosphate + ADP (R08968, EC 2.7.1.162, 2.7.1.-). Catalysed by N-acetylmuramate 1-kinase: Sputw3181_3174.
* D-Fructose => D-Fructose 6-phosphate. ATP + D-Fructose <=> ADP + D-Fructose 6-phosphate (R00760, EC 2.7.1.4). Catalysed by fructokinase: Sputw3181_2732.

[Modules complete in this genome]
* CMP-KDO biosynthesis, ribulose-5P => CMP-KDO (M00063)
* dTDP-L-Rha biosynthesis, Glc-1P => dTDP-L-Rha (M00793)
* UDP-GlcNAc biosynthesis, prokaryotes, Fru-6P => UDP-GlcNAc (M00909)
* UDP-MurNAc biosynthesis, Fru-6P => UDP-MurNAc (M00995)
* UDP-GlcA/GalA biosynthesis, UDP-Glc => UDP-GlcA => UDP-GalA (M00999)
* UDP-MurNAc biosynthesis, anhMurNAc => UDP-MurNAc (M00996)
* dTDP-Qui4NAc biosynthesis, Glc-1P => dTDP-Qui4NAc (M01026)
